Reactions with no subsystem in Carnobacterium inhibens subsp. gilichinskyi (part 2 of 2)
Subsystem of KBase model GCF_000493735.1, a genome-scale metabolic model of Carnobacterium inhibens subsp. gilichinskyi. It holds 237 reactions and 177 genes.

- NADH + H+ + 10-methyl-trans-dodec-2-enoyl-ACP -> NAD + 10-methyl-dodecanoyl-ACP in the cytosol. 10-methyl-trans-dodec-2-enoyl-ACP:NAD+ oxidoreductase (A-specific) (EC 1.3.1.0), no gene assigned.
- Malonyl-acyl-carrierprotein- + 10-methyl-dodecanoyl-ACP -> CO2 + ACP + 12-methyl-3-oxo-tetra-decanoyl-ACP in the cytosol. 10-methyl-dodecanoyl-ACP:malonyl-[acyl-carrier-protein] C-acyltransferase (decarboxylating) (EC 2.3.1.0), encoded by Q783_RS05770 and Q783_RS05745.
- NADPH + H+ + 12-methyl-3-oxo-tetra-decanoyl-ACP <-> NADP + 12-methyl-3-hydroxy-tetra-decanoyl-ACP in the cytosol. 12-methyl-3-oxo-tetra-decanoyl-ACP:NADP+ oxidoreductase (EC 1.1.1.0), encoded by Q783_RS09375 and Q783_RS09565 and Q783_RS02375 and Q783_RS02950 and Q783_RS05750.
- 12-methyl-3-hydroxy-tetra-decanoyl-ACP -> H2O + 12-methyl-trans-tetra-dec-2-enoyl-ACP in the cytosol. 12-methyl-3-hydroxy-tetra-decanoyl-ACP hydro-lyase (EC 4.2.1.0), no gene assigned.
- NADH + H+ + 12-methyl-trans-tetra-dec-2-enoyl-ACP -> NAD + 12-methyl-tetra-decanoyl-ACP in the cytosol. 12-methyl-trans-tetra-dec-2-enoyl-ACP:NAD+ oxidoreductase (A-specific) (EC 1.3.1.0), no gene assigned.
- Malonyl-acyl-carrierprotein- + 12-methyl-tetra-decanoyl-ACP -> CO2 + ACP + 14-methyl-3-oxo-hexa-decanoyl-ACP in the cytosol. 12-methyl-tetra-decanoyl-ACP:malonyl-[acyl-carrier-protein] C-acyltransferase (decarboxylating) (EC 2.3.1.0), encoded by Q783_RS05770 and Q783_RS05745.
- NADPH + H+ + 14-methyl-3-oxo-hexa-decanoyl-ACP <-> NADP + 14-methyl-3-hydroxy-hexa-decanoyl-ACP in the cytosol. 14-methyl-3-oxo-hexa-decanoyl-ACP:NADP+ oxidoreductase (EC 1.1.1.0), encoded by Q783_RS09375 and Q783_RS09565 and Q783_RS02375 and Q783_RS02950 and Q783_RS05750.
- 14-methyl-3-hydroxy-hexa-decanoyl-ACP -> H2O + 14-methyl-trans-hexa-dec-2-enoyl-ACP in the cytosol. 14-methyl-3-hydroxy-hexa-decanoyl-ACP hydro-lyase (EC 4.2.1.0), no gene assigned.
- NADH + H+ + 14-methyl-trans-hexa-dec-2-enoyl-ACP -> NAD + 14-methyl-hexa-decanoyl-ACP in the cytosol. 14-methyl-trans-hexa-dec-2-enoyl-ACP:NAD+ oxidoreductase (A-specific) (EC 1.3.1.0), no gene assigned.
- -> DNA replication in the cytosol. DNA replication, encoded by Q783_RS04490 and Q783_RS05560 and Q783_RS04540 and Q783_RS04310 and Q783_RS07255 and Q783_RS04535 and Q783_RS04595 and Q783_RS07545 and Q783_RS07250 and Q783_RS00845 and Q783_RS05595 and Q783_RS00005 and Q783_RS04390 and Q783_RS00880 and Q783_RS00045 and Q783_RS03215 and Q783_RS05265 and Q783_RS00030 and Q783_RS00025 and Q783_RS05555 and Q783_RS00010 and Q783_RS04135 and Q783_RS04860.
- H2O + gly-asp-L <-> Glycine + L-Aspartate in the cytosol. aminopeptidase (EC 3.4.13.18), encoded by (Q783_RS09835 and Q783_RS06995) or Q783_RS02820.
- H2O + Gly-Phe <-> Glycine + L-Phenylalanine in the cytosol. Gly-Phe aminopeptidase (EC 3.4.11.2), encoded by (Q783_RS09835 and Q783_RS06995) or Q783_RS02820.
- H2O + L-alanylglycine <-> Glycine + L-Alanine in the cytosol. aminopeptidase (EC 3.4.13.18), encoded by (Q783_RS09835 and Q783_RS06995) or Q783_RS02820.
- H2O + Gly-Tyr <-> Glycine + L-Tyrosine in the cytosol. Gly-Try aminopeptidase (EC 3.4.11.2), encoded by (Q783_RS09835 and Q783_RS06995) or Q783_RS02820.
- H2O + Gly-Gln <-> Glycine + L-Glutamine in the cytosol. aminopeptidase (EC 3.4.13.18), encoded by (Q783_RS09835 and Q783_RS06995) or Q783_RS02820.
- H2O + Gly-Cys <-> Glycine + L-Cysteine in the cytosol. Gly-Cys aminopeptidase (EC 3.4.11.2), encoded by (Q783_RS09835 and Q783_RS06995) or Q783_RS02820.
- H2O + gly-glu-L <-> L-Glutamate + Glycine in the cytosol. methionyl aminopeptidase, encoded by (Q783_RS09835 and Q783_RS06995) or Q783_RS02820.
- ATP + L-Glutamate + 10-Formyltetrahydrofolate -> ADP + Phosphate + H+ + 10-Formyl-THF-L-glutamate in the cytosol. 10-Formyltetrahydrofolate:L-glutamate ligase (ADP-forming) (EC 6.3.2.12, 6.3.2.17), encoded by Q783_RS03735. KEGG R01654.
- H2O + ala-L-glu-L <-> L-Glutamate + L-Alanine in the cytosol. methionyl aminopeptidase, encoded by (Q783_RS09835 and Q783_RS06995) or Q783_RS02820.
- H2O + ala-L-Thr-L <-> L-Alanine + L-Threonine in the cytosol. methionyl aminopeptidase, encoded by (Q783_RS09835 and Q783_RS06995) or Q783_RS02820.
- H2O + Ala-Gln <-> L-Alanine + L-Glutamine in the cytosol. aminopeptidase (EC 3.4.13.18), encoded by (Q783_RS09835 and Q783_RS06995) or Q783_RS02820.
- H2O + ala-L-asp-L <-> L-Alanine + L-Aspartate in the cytosol. aminopeptidase (EC 3.4.13.18), encoded by (Q783_RS09835 and Q783_RS06995) or Q783_RS02820.
- H2O + Ala-His <-> L-Alanine + L-Histidine in the cytosol. aminopeptidase (EC 3.4.13.18), encoded by (Q783_RS09835 and Q783_RS06995) or Q783_RS02820.
- H2O + H+ + met-L-ala-L <-> L-Alanine + L-Methionine in the cytosol. methionyl aminopeptidase, encoded by (Q783_RS09835 and Q783_RS06995) or Q783_RS02820.
- H2O + Gly-Met <-> Glycine + L-Methionine in the cytosol. aminopeptidase (EC 3.4.13.18), encoded by (Q783_RS09835 and Q783_RS06995) or Q783_RS02820.
- H2O + Gly-Leu <-> Glycine + L-Leucine in the cytosol. Gly-Leu aminopeptidase (EC 3.4.11.2), encoded by (Q783_RS09835 and Q783_RS06995) or Q783_RS02820.
- H2O + gly-asn-L <-> Glycine + L-Asparagine in the cytosol. methionyl aminopeptidase, encoded by (Q783_RS09835 and Q783_RS06995) or Q783_RS02820.
- L-Glutamine + Chorismate -> Pyruvate + L-Glutamate + H+ + ABEE in the cytosol. para-aminobenzoate synthetase component II, no gene assigned.
- H2O + Cystathionine <-> NH3 + Pyruvate + Homocysteine in the cytosol. Cystathionine L-homocysteine-lyase (deaminating) (EC 4.4.1.8), encoded by Q783_RS02140. KEGG R01285.
- Pyruvate + 2-Hydroxyethyl-ThPP -> TPP + ALCTT in the cytosol. 2-Acetolactate pyruvate-lyase (carboxylating) (EC 2.2.1.6), no gene assigned. KEGG R03050.
- 24 UDP-glucose + Isopentadecanoyllipoteichoic acid (n=24), linked, unsubstituted <-> 24 UDP + Isopentadecanoyllipoteichoic acid (n=24), linked, glucose substituted in the cytosol. isopentadecanoyl-lipoteichoic acid synthesis (n=24), linked, glucose substituted (EC 2.4.1.52), encoded by Q783_RS07010.
- UDP-glucose + 1,2-Dianteisopentadecanoyl-sn-glycerol <-> UDP + Monoglucosyl-1,2 dianteisopentadecanoylglycerol in the cytosol. anteisopentadecanoyl-UDP-glucosyltransferase (monoglucosyl), encoded by Q783_RS02690.
- UDP-glucose + Monoglucosyl-1,2 dianteisopentadecanoylglycerol <-> UDP + Diglucosyl-1,2 dianteisopentadecanoylglycerol in the cytosol. anteisopentadecanoyl-UDP-glucosyltransferase (diglucosyl), encoded by Q783_RS02690.
- Malonyl-acyl-carrierprotein- + 4-methyl-pentanoyl-ACP -> CO2 + ACP + 6-methyl-3-oxo-heptanoyl-ACP in the cytosol. 4-methyl-pentanoyl-ACP:malonyl-[acyl-carrier-protein] C-acyltransferase (decarboxylating) (EC 2.3.1.0), encoded by Q783_RS05770 and Q783_RS05745.
- NADPH + H+ + 6-methyl-3-oxo-heptanoyl-ACP <-> NADP + 6-methyl-3-hydroxy-heptanoyl-ACP in the cytosol. 6-methyl-3-oxo-heptanoyl-ACP:NADP+ oxidoreductase (EC 1.1.1.0), encoded by Q783_RS09375 and Q783_RS09565 and Q783_RS02375 and Q783_RS02950 and Q783_RS05750.
- UDP-glucose + 1,2-Dianteisoheptadecanoyl-sn-glycerol <-> UDP + Monoglucosyl-1,2 dianteisoheptadecanoylglycerol in the cytosol. anteisoheptadecanoyl-UDP-glucosyltransferase (monoglucosyl), encoded by Q783_RS02690.
- UDP-glucose + Monoglucosyl-1,2 dianteisoheptadecanoylglycerol <-> UDP + Diglucosyl-1,2 dianteisoheptadecanoylglycerol in the cytosol. anteisoheptadecanoyl-UDP-glucosyltransferase (diglucosyl), encoded by Q783_RS02690.
- 24 CDPglycerol + Diglucosyl-1,2 dianteisoheptadecanoylglycerol -> 24 CMP + 24 H+ + Anteisoheptadecanoyllipoteichoic acid (n=24), linked, unsubstituted in the cytosol. anteisoheptadecanoyl-lipoteichoic acid synthesis (n=24), linked, unsubstituted (EC 2.7.8.12), no gene assigned.
- 24 UDP-N-acetylglucosamine + Anteisoheptadecanoyllipoteichoic acid (n=24), linked, unsubstituted <-> 24 UDP + Anteisoheptadecanoyllipoteichoic acid (n=24), linked, N-acetyl-D-glucosamine in the cytosol. anteisoheptadecanoyl-lipoteichoic acid synthesis (n=24), linked, N-acetylglucosamine substituted (EC 2.7.8.-), encoded by Q783_RS01290.
- 24 UDP-glucose + Anteisoheptadecanoyllipoteichoic acid (n=24), linked, unsubstituted <-> 24 UDP + Anteisoheptadecanoyllipoteichoic acid (n=24), linked, glucose substituted in the cytosol. anteisoheptadecanoyl-lipoteichoic acid synthesis (n=24), linked, glucose substituted (EC 2.4.1.52), encoded by Q783_RS07010.
- 24 ATP + 24 D-Alanine + Anteisoheptadecanoyllipoteichoic acid (n=24), linked, unsubstituted -> 24 PPi + 24 AMP + 48 H+ + Anteisoheptadecanoyllipoteichoic acid (n=24), linked, D-alanine substituted in the cytosol. anteisoheptadecanoyl-lipoteichoic acid synthesis (n=24), unlinked, D-alanine substituted, no gene assigned.
- NAD + TTP <-> NADP + H+ + dTDP in the cytosol. NAD kinase (dTTP) (EC 2.7.1.23), encoded by Q783_RS03330.
- 24 UDP-N-acetylglucosamine + Palmitoyllipoteichoic acid (n=24), linked, unsubstituted <-> 24 UDP + Palmitoyllipoteichoic acid (n=24), linked, N-acetyl-D-glucosamine in the cytosol. palmitoyl-lipoteichoic acid synthesis (n=24), linked, N-acetylglucosamine substituted (EC 2.7.8.-), encoded by Q783_RS01290.
- H2O + gly-pro-L -> Glycine + L-Proline in the cytosol. methionyl aminopeptidase, encoded by (Q783_RS09835 and Q783_RS06995) or Q783_RS02820.
- O2 + 2 2-Methylbutyryl-CoA <-> 2 H2O + 2 Tiglyl-CoA in the cytosol. (S)-2-methylbutanoyl-CoA:oxygen 2,3-oxidoreductase (EC 1.3.99.2), encoded by Q783_RS09455 and Q783_RS09920.
- Malonyl-acyl-carrierprotein- + 6-methyl-heptanoyl-ACP -> CO2 + ACP + 8-methyl-3-oxo-nonanoyl-ACP in the cytosol. 6-methyl-heptanoyl-ACP:malonyl-[acyl-carrier-protein] C-acyltransferase (decarboxylating) (EC 2.3.1.0), encoded by Q783_RS05770 and Q783_RS05745.
- NADPH + H+ + 8-methyl-3-oxo-nonanoyl-ACP <-> NADP + 8-methyl-3-hydroxy-nonanoyl-ACP in the cytosol. 8-methyl-3-oxo-nonanoyl-ACP:NADP+ oxidoreductase (EC 1.1.1.0), encoded by Q783_RS09375 and Q783_RS09565 and Q783_RS02375 and Q783_RS02950 and Q783_RS05750.
- 24 UDP-N-acetylglucosamine + Anteisopentadecanoyllipoteichoic acid (n=24), linked, unsubstituted <-> 24 UDP + Anteisopentadecanoyllipoteichoic acid (n=24), linked, N-acetyl-D-glucosamine in the cytosol. anteisopentadecanoyl-lipoteichoic acid synthesis (n=24), linked, N-acetylglucosamine substituted (EC 2.7.8.-), encoded by Q783_RS01290.
- ATP + H2CO3 + AIR -> ADP + Phosphate + H+ + 5'-Phosphoribosyl-4-carboxy-5-aminoimidazole in the cytosol. NCAIR synthetase and NCAIR mutase, encoded by Q783_RS07275 and Q783_RS10495 and Q783_RS10500.
- Acetyl-CoA + Carboxybiotin-carboxyl-carrier protein -> Malonyl-CoA + Holo-[carboxylase] in the cytosol. Acetyl-CoA:carbon-dioxide ligase (ADP-forming) (EC 6.4.1.2), encoded by Q783_RS05725 and Q783_RS05720. KEGG R04386.
- H+ + dATP + GMP <-> GDP + dADP in the cytosol. guanylate kinase (GMP:dATP), encoded by Q783_RS04295.
- H2O + Brachiose -> 2 D-Glucose in the cytosol. Isomaltose 6-alpha-D-glucanohydrolase (EC 3.2.1.10), encoded by Q783_RS06350 and Q783_RS09615 and Q783_RS06345 and Q783_RS02755.
- H2O + alpha-Methyl-D-glucoside <-> D-Glucose + Methanol in the cytosol. beta-glucosidase (methyl-alpha-D-glucoside) (EC 3.2.1.21), encoded by Q783_RS10070 and Q783_RS08690 and Q783_RS08720 and Q783_RS11750 and Q783_RS09940 and Q783_RS07750.
- H2O + beta-Methylglucoside <-> D-Glucose + Methanol in the cytosol. beta-glucosidase (EC 3.2.1.21), encoded by Q783_RS10070 and Q783_RS08690 and Q783_RS08720 and Q783_RS11750 and Q783_RS09940 and Q783_RS07750.
- -> RNA transcription in the cytosol. RNA transcription, encoded by Q783_RS00125 and Q783_RS10845 and Q783_RS05270 and Q783_RS04385 and Q783_RS11165 and Q783_RS10850 and Q783_RS04435 and Q783_RS04625 and Q783_RS00130 and Q783_RS05015 and Q783_RS04870 and Q783_RS10660.
- UDP-glucose + 1,2-Diisotetradecanoyl-sn-glycerol <-> UDP + Monoglucosyl-1,2 diisotetradecanoylglycerol in the cytosol. isotetradecanoyl-UDP-glucosyltransferase (monoglucosyl), encoded by Q783_RS02690.
- UDP-glucose + Monoglucosyl-1,2 diisotetradecanoylglycerol <-> UDP + Diglucosyl-1,2 diisotetradecanoylglycerol in the cytosol. isotetradecanoyl-UDP-glucosyltransferase (diglucosyl), encoded by Q783_RS02690.
- H2O + NAD + Aminoacetaldehyde -> NADH + Glycine + 2 H+ in the cytosol. aldehyde dehydrogenase (aminoacetaldehyde, NAD), encoded by Q783_RS08600.
- H2O + Ala-Leu -> L-Alanine + L-Leucine in the cytosol. aminopeptidase (EC 3.4.13.18), encoded by (Q783_RS09835 and Q783_RS06995) or Q783_RS02820.
- 24 UDP-glucose + Myristoyllipoteichoic acid (n=24), linked, unsubstituted <-> 24 UDP + Myristoyllipoteichoic acid (n=24), linked, glucose substituted in the cytosol. myristoyl-lipoteichoic acid synthesis (n=24), linked, glucose substituted (EC 2.4.1.52), encoded by Q783_RS07010.
- -> Protein biosynthesis in the cytosol. Protein biosynthesis, encoded by Q783_RS03730 and Q783_RS06010 and Q783_RS03690 and Q783_RS05230 and Q783_RS03825 and Q783_RS10705 and Q783_RS10950 and Q783_RS10665 and Q783_RS05110 and Q783_RS03235 and Q783_RS10715 and Q783_RS10780 and Q783_RS10655 and Q783_RS10795 and Q783_RS10820 and Q783_RS00050 and Q783_RS04820 and Q783_RS01050 and Q783_RS03815 and Q783_RS10730 and Q783_RS04140 and Q783_RS10755 and Q783_RS10675 and Q783_RS00330 and Q783_RS04650 and Q783_RS10725 and Q783_RS04420 and Q783_RS03505 and Q783_RS04150 and Q783_RS02570 and Q783_RS10960 and Q783_RS10785 and Q783_RS05160 and Q783_RS10720 and Q783_RS10735 and Q783_RS02340 and Q783_RS10750 and Q783_RS10670 and Q783_RS03270 and Q783_RS10620 and Q783_RS10760 and Q783_RS05115 and Q783_RS07235 and Q783_RS10770 and Q783_RS03905 and Q783_RS04355 and Q783_RS00040 and Q783_RS10740 and Q783_RS10625 and Q783_RS00475 and Q783_RS10765 and Q783_RS00060 and Q783_RS00590 and Q783_RS10745 and Q783_RS04320 and Q783_RS10860 and Q783_RS10710 and Q783_RS00615 and Q783_RS10790 and Q783_RS07230 and Q783_RS11170 and Q783_RS11015 and Q783_RS10870 and Q783_RS10695 and Q783_RS05235 and Q783_RS04440 and Q783_RS03220 and Q783_RS10700 and Q783_RS10775 and Q783_RS02565 and Q783_RS10895 and Q783_RS10865 and Q783_RS03230 and Q783_RS06080 and Q783_RS10825 and Q783_RS03595 and Q783_RS07225.
- UDP-glucose + 1,2-Diacyl-sn-glycerol dioctadecanoyl <-> UDP + Monoglucosyl-1,2 distearoylglycerol in the cytosol. stearoyl-UDP-glucosyltransferase (monoglucosyl), encoded by Q783_RS02690.
- UDP-glucose + Monoglucosyl-1,2 distearoylglycerol <-> UDP + Diglucosyl-1,2 distearoylglycerol in the cytosol. stearoyl-UDP-glucosyltransferase (diglucosyl), encoded by Q783_RS02690.
- 24 CDPglycerol + Diglucosyl-1,2 distearoylglycerol -> 24 CMP + 24 H+ + Stearoyllipoteichoic acid (n=24), linked, unsubstituted in the cytosol. stearoyl-lipoteichoic acid synthesis (n=24), linked, unsubstituted (EC 2.7.8.12), no gene assigned.
- 24 UDP-N-acetylglucosamine + Stearoyllipoteichoic acid (n=24), linked, unsubstituted <-> 24 UDP + Stearoyllipoteichoic acid (n=24), linked, N-acetyl-D-glucosamine in the cytosol. stearoyl-lipoteichoic acid synthesis (n=24), linked, N-acetylglucosamine substituted (EC 2.7.8.-), encoded by Q783_RS01290.
- 24 UDP-glucose + Stearoyllipoteichoic acid (n=24), linked, unsubstituted <-> 24 UDP + Stearoyllipoteichoic acid (n=24), linked, glucose substituted in the cytosol. stearoyl-lipoteichoic acid synthesis (n=24), linked, glucose substituted (EC 2.4.1.52), encoded by Q783_RS07010.
- 24 ATP + 24 D-Alanine + Stearoyllipoteichoic acid (n=24), linked, unsubstituted -> 24 PPi + 24 AMP + 48 H+ + Stearoyllipoteichoic acid (n=24), linked, D-alanine substituted in the cytosol. stearoyl-lipoteichoic acid synthesis (n=24), unlinked, D-alanine substituted, no gene assigned.
- Malonyl-acyl-carrierprotein- + 12-methyl-tridecanoyl-ACP -> CO2 + ACP + 14-methyl-3-oxo-pentadecanoyl-ACP in the cytosol. 12-methyl-tridecanoyl-ACP:malonyl-[acyl-carrier-protein] C-acyltransferase (decarboxylating) (EC 2.3.1.0), encoded by Q783_RS05770 and Q783_RS05745.
- NADPH + H+ + 14-methyl-3-oxo-pentadecanoyl-ACP <-> NADP + 14-methyl-3-hydroxy-pentadecanoyl-ACP in the cytosol. 14-methyl-3-oxo-pentadecanoyl-ACP:NADP+ oxidoreductase (EC 1.1.1.0), encoded by Q783_RS09375 and Q783_RS09565 and Q783_RS02375 and Q783_RS02950 and Q783_RS05750.
- NADH + H2O2 + H+ -> 2 H2O + NAD in the cytosol. NADH:hydrogen-peroxide oxidoreductase (EC 1.11.1.1), encoded by Q783_RS06705. KEGG R00090.
- 5 H2O + Dextrin -> 6 D-Glucose in the cytosol. Maltodextrin glucosidase (dextrin), encoded by Q783_RS06350 and Q783_RS09615 and Q783_RS06345 and Q783_RS02755.
- 24 UDP-glucose + Anteisopentadecanoyllipoteichoic acid (n=24), linked, unsubstituted <-> 24 UDP + Anteisopentadecanoyllipoteichoic acid (n=24), linked, glucose substituted in the cytosol. anteisopentadecanoyl-lipoteichoic acid synthesis (n=24), linked, glucose substituted (EC 2.4.1.52), encoded by Q783_RS07010.
- ATP + D-Fructose <-> ADP + H+ + D-fructose-6-phosphate in the cytosol. ATP:D-fructose 6-phosphotransferase (EC 2.7.1.1, 2.7.1.4), encoded by Q783_RS08750. KEGG R00760.
- D-mannose-6-phosphate <-> D-fructose-6-phosphate in the cytosol. D-mannose-6-phosphate aldose-ketose-isomerase (EC 5.3.1.8), encoded by Q783_RS07655 and Q783_RS10215 and Q783_RS09785. KEGG R00772.
- D-glucose-6-phosphate <-> D-fructose-6-phosphate in the cytosol. D-glucose-6-phosphate aldose-ketose-isomerase (EC 5.3.1.9), encoded by Q783_RS02155. KEGG R00771.
- UDP-glucose + 1,2-Diisoheptadecanoyl-sn-glycerol <-> UDP + Monoglucosyl-1,2 diisoheptadecanoylglycerol in the cytosol. isoheptadecanoyl-UDP-glucosyltransferase (monoglucosyl), encoded by Q783_RS02690.
- UDP-glucose + Monoglucosyl-1,2 diisoheptadecanoylglycerol <-> UDP + Diglucosyl-1,2 diisoheptadecanoylglycerol in the cytosol. isoheptadecanoyl-UDP-glucosyltransferase (diglucosyl), encoded by Q783_RS02690.
- 24 CDPglycerol + Diglucosyl-1,2 diisoheptadecanoylglycerol -> 24 CMP + 24 H+ + Isoheptadecanoyllipoteichoic acid (n=24), linked, unsubstituted in the cytosol. isoheptadecanoyl-lipoteichoic acid synthesis (n=24), linked, unsubstituted (EC 2.7.8.12), no gene assigned.
- 24 UDP-N-acetylglucosamine + Isoheptadecanoyllipoteichoic acid (n=24), linked, unsubstituted <-> 24 UDP + Isoheptadecanoyllipoteichoic acid (n=24), linked, N-acetyl-D-glucosamine in the cytosol. isoheptadecanoyl-lipoteichoic acid synthesis (n=24), linked, N-acetylglucosamine substituted (EC 2.7.8.-), encoded by Q783_RS01290.
- 24 UDP-glucose + Isoheptadecanoyllipoteichoic acid (n=24), linked, unsubstituted <-> 24 UDP + Isoheptadecanoyllipoteichoic acid (n=24), linked, glucose substituted in the cytosol. isoheptadecanoyl-lipoteichoic acid synthesis (n=24), linked, glucose substituted (EC 2.4.1.52), encoded by Q783_RS07010.
- 24 ATP + 24 D-Alanine + Isoheptadecanoyllipoteichoic acid (n=24), linked, unsubstituted -> 24 PPi + 24 AMP + 48 H+ + Isoheptadecanoyllipoteichoic acid (n=24), linked, D-alanine substituted in the cytosol. isoheptadecanoyl-lipoteichoic acid synthesis (n=24), unlinked, D-alanine substituted, no gene assigned.
- hexadecanoyl-acp + Malonyl-acyl-carrierprotein- -> CO2 + ACP + 3-Oxooctodecanoyl-ACP in the cytosol. 3-Oxooctodecanoyl-ACP:malonyl-[acyl-carrier-protein] C-acyltransferase (decarboxylating) (EC 2.3.1.0), encoded by Q783_RS05770 and Q783_RS05745.
- NADPH + H+ + 3-Oxooctodecanoyl-ACP <-> NADP + 3-Hydroxyoctodecanoyl-ACP in the cytosol. 3-Hydroxyoctodecanoyl-ACP:NADP+ oxidoreductase (EC 1.1.1.0), encoded by Q783_RS09375 and Q783_RS09565 and Q783_RS02375 and Q783_RS02950 and Q783_RS05750.
- 24 UDP-N-acetylglucosamine + Isopentadecanoyllipoteichoic acid (n=24), linked, unsubstituted <-> 24 UDP + Isopentadecanoyllipoteichoic acid (n=24), linked, N-acetyl-D-glucosamine in the cytosol. isopentadecanoyl-lipoteichoic acid synthesis (n=24), linked, N-acetylglucosamine substituted (EC 2.7.8.-), encoded by Q783_RS01290.
- H2O + 5-Hydroxyisourate -> CO2 + H+ + (R)-Allantoin in the cytosol. rxn04132, no gene assigned. KEGG R06063.
- 24 UDP-glucose + Isotetradecanoyllipoteichoic acid (n=24), linked, unsubstituted <-> 24 UDP + Isotetradecanoyllipoteichoic acid (n=24), linked, glucose substituted in the cytosol. isotetradecanoyl-lipoteichoic acid synthesis (n=24), linked, glucose substituted (EC 2.4.1.52), encoded by Q783_RS07010.
- H+ + Glycerol-3-phosphate + Palmitoyl-CoA -> CoA + 1-hexadecanoyl-sn-glycerol 3-phosphate in the cytosol. glycerol-3-phosphate: acyl-coa acyltransferase (16:0) (EC 2.3.1.15), encoded by Q783_RS05565 and Q783_RS04375.
- Palmitoyl-CoA + 1-hexadecanoyl-sn-glycerol 3-phosphate -> CoA + 1,2-dihexadecanoyl-sn-glycerol 3-phosphate in the cytosol. palmitoyl-1-acylglycerol-3-phosphate O-acyltransferase (EC 2.3.1.51), encoded by Q783_RS04810.
- UDP-glucose + 1,2-Diisohexadecanoyl-sn-glycerol <-> UDP + Monoglucosyl-1,2 diisohexadecanoylglycerol in the cytosol. isohexadecanoyl-UDP-glucosyltransferase (monoglucosyl), encoded by Q783_RS02690.
- UDP-glucose + Monoglucosyl-1,2 diisohexadecanoylglycerol <-> UDP + Diglucosyl-1,2 diisohexadecanoylglycerol in the cytosol. isohexadecanoyl-UDP-glucosyltransferase (diglucosyl), encoded by Q783_RS02690.
- UDP-glucose + 1,2-Diacyl-sn-glycerol dihexadecanoyl <-> UDP + Monoglucosyl-1,2 dipalmitoylglycerol in the cytosol. palmitoyl-UDP-glucosyltransferase (monoglucosyl), encoded by Q783_RS02690.
- UDP-glucose + Monoglucosyl-1,2 dipalmitoylglycerol <-> UDP + Diglucosyl-1,2 dipalmitoylglycerol in the cytosol. palmitoyl-UDP-glucosyltransferase (diglucosyl), encoded by Q783_RS02690.
- 24 UDP-glucose + Isohexadecanoyllipoteichoic acid (n=24), linked, unsubstituted <-> 24 UDP + Isohexadecanoyllipoteichoic acid (n=24), linked, glucose substituted in the cytosol. isohexadecanoyl-lipoteichoic acid synthesis (n=24), linked, glucose substituted (EC 2.4.1.52), encoded by Q783_RS07010.
- NAD + Dihydrolipoamide <-> NADH + H+ + Lipoamide in the cytosol. Dihydrolipoamide:NAD+ oxidoreductase (EC 1.8.1.4), encoded by (Q783_RS04055 and Q783_RS06470) or Q783_RS07920. KEGG R01698.
- 24 UDP-N-acetylglucosamine + Isohexadecanoyllipoteichoic acid (n=24), linked, unsubstituted <-> 24 UDP + Isohexadecanoyllipoteichoic acid (n=24), linked, N-acetyl-D-glucosamine in the cytosol. isohexadecanoyl-lipoteichoic acid synthesis (n=24), linked, N-acetylglucosamine substituted (EC 2.7.8.-), encoded by Q783_RS01290.
- H2O + cellobiose 6-phoshate -> D-Glucose + D-glucose-6-phosphate in the cytosol. 6-phospho-beta-D-glucosyl-(1->4)-D-glucose 6-phosphoglucohydrolase (EC 3.2.1.86), encoded by Q783_RS00655 and Q783_RS00650 and Q783_RS11750 and Q783_RS10240 and Q783_RS04025. KEGG R00839.
- Phosphate + Glycogen <-> Glucose-1-phosphate + glycogen(n-1) in the cytosol. 1,4-alpha-glucan-branching enzyme, encoded by Q783_RS07805.
- H2O + 5-Hydroxyisourate -> CO2 + H+ + Allantoin in the cytosol. rxn04133, no gene assigned. KEGG R06064.
- UDP-glucose + 1,2-Diisopentadecanoyl-sn-glycerol <-> UDP + Monoglucosyl-1,2 diisopentadecanoylglycerol in the cytosol. isopentadecanoyl-UDP-glucosyltransferase (monoglucosyl), encoded by Q783_RS02690.
- UDP-glucose + Monoglucosyl-1,2 diisopentadecanoylglycerol <-> UDP + Diglucosyl-1,2 diisopentadecanoylglycerol in the cytosol. isopentadecanoyl-UDP-glucosyltransferase (diglucosyl), encoded by Q783_RS02690.
- Malonyl-acyl-carrierprotein- + 8-methyl-nonanoyl-ACP -> CO2 + ACP + 10-methyl-3-oxo-undecanoyl-ACP in the cytosol. 8-methyl-nonanoyl-ACP:malonyl-[acyl-carrier-protein] C-acyltransferase (decarboxylating) (EC 2.3.1.0), encoded by Q783_RS05770 and Q783_RS05745.
- NADPH + H+ + 10-methyl-3-oxo-undecanoyl-ACP <-> NADP + 10-methyl-3-hydroxy-undecanoyl-ACP in the cytosol. 10-methyl-3-oxo-undecanoyl-ACP:NADP+ oxidoreductase (EC 1.1.1.0), encoded by Q783_RS09375 and Q783_RS09565 and Q783_RS02375 and Q783_RS02950 and Q783_RS05750.
- UDP-glucose + 1,2-Diacyl-sn-glycerol ditetradecanoyl <-> UDP + Monoglucosyl-1,2 dimyristoylglycerol in the cytosol. myristoyl-UDP-glucosyltransferase (monoglucosyl), encoded by Q783_RS02690.
- UDP-glucose + Monoglucosyl-1,2 dimyristoylglycerol <-> UDP + Diglucosyl-1,2 dimyristoylglycerol in the cytosol. myristoyl-UDP-glucosyltransferase (diglucosyl), encoded by Q783_RS02690.
- 24 UDP-N-acetylglucosamine + Myristoyllipoteichoic acid (n=24), linked, unsubstituted <-> 24 UDP + Myristoyllipoteichoic acid (n=24), linked, N-acetyl-D-glucosamine in the cytosol. myristoyl-lipoteichoic acid synthesis (n=24), linked, N-acetylglucosamine substituted (EC 2.7.8.-), encoded by Q783_RS01290.
- O2 + 2 Isobutyryl-CoA -> 2 H2O + 2 Methacrylyl-CoA in the cytosol. 2-Methylpropanoyl-CoA:oxygen 2,3-oxidoreductase (EC 1.3.99.2), encoded by Q783_RS09455 and Q783_RS09920.
- 24 UDP-N-acetylglucosamine + Isotetradecanoyllipoteichoic acid (n=24), linked, unsubstituted <-> 24 UDP + Isotetradecanoyllipoteichoic acid (n=24), linked, N-acetyl-D-glucosamine in the cytosol. isotetradecanoyl-lipoteichoic acid synthesis (n=24), linked, N-acetylglucosamine substituted (EC 2.7.8.-), encoded by Q783_RS01290.
- Malonyl-acyl-carrierprotein- + 10-methyl-undecanoyl-ACP -> CO2 + ACP + 12-methyl-3-oxo-tridecanoyl-ACP in the cytosol. 10-methyl-undecanoyl-ACP:malonyl-[acyl-carrier-protein] C-acyltransferase (decarboxylating) (EC 2.3.1.0), encoded by Q783_RS05770 and Q783_RS05745.
- NADPH + H+ + 12-methyl-3-oxo-tridecanoyl-ACP <-> NADP + 12-methyl-3-hydroxy-tridecanoyl-ACP in the cytosol. 12-methyl-3-oxo-tridecanoyl-ACP:NADP+ oxidoreductase (EC 1.1.1.0), encoded by Q783_RS09375 and Q783_RS09565 and Q783_RS02375 and Q783_RS02950 and Q783_RS05750.
- H2O + Adenosine 3-5-bisphosphate -> Phosphate + AMP in the cytosol. Adenosine 3',5'-bisphosphate 3'-phosphohydrolase (EC 3.1.3.7), no gene assigned. KEGG R00188.
- 2-Oxobutyrate + 2-Hydroxyethyl-ThPP -> TPP + 2-Aceto-2-hydroxybutanoate in the cytosol. (S)-2-Aceto-2-hydroxybutanoate pyruvate-lyase (carboxylating) (EC 2.2.1.6), no gene assigned. KEGG R04673.
- O2 + 2-Octaprenyl-6-methoxyphenol -> H2O + 2-Octaprenyl-6-methoxy-1,4-benzoquinone in the cytosol. 2-octaprenyl-6-methoxyphenol hydroxylase, no gene assigned.
- O2 + 2 2-Octaprenylphenol -> 2 2-Octaprenyl-6-hydroxyphenol in the cytosol. 2-octaprenylphenol hydroxylase, no gene assigned.
- 2-Oxoglutarate + H+ + Isochorismate -> CO2 + Pyruvate + SHCHC in the cytosol. menaquinone biosynthesis protein-related (EC 2.5.1.64, 4.1.1.71, 4.1.3.-), no gene assigned.
- H2O + 30 UDP-glucose + 30 UDP-N-acetyl-D-galactosamine -> 30 UDP + 30 H+ + 30 UMP + tcam in the cytosol. TECA4S, no gene assigned.
- 45 CDPglycerol + N-Acetyl-beta-D-mannosaminyl-1,4-N-acetyl-D- glucosaminyldiphosphoundecaprenol -> 45 CMP + 45 H+ + Prenol-45n teichoic acid in the cytosol. CDP-glycerol:poly(glycerophosphate) glycerophosphotransferase (EC 2.7.8.12), no gene assigned.
- 45 UDP-glucose + Prenol-45n teichoic acid <-> 45 UDP + Prenol-45n teichoic acid-glucose substituted in the cytosol. Poly(glycerol-phosphate) alpha-glucosyltransferase (EC 2.4.1.52), encoded by Q783_RS07010.
- 45 ATP + 45 D-Alanine + Prenol-45n teichoic acid -> 45 PPi + 45 AMP + 90 H+ + Prenol-45n teichoic acid-alanine substituted in the cytosol. D-alanine-poly(phosphoribitol) ligase (EC 6.1.1.13), no gene assigned.
- Isopentenyldiphosphate + all-trans-Heptaprenyl diphosphate -> PPi + H+ + Farnesylfarnesylgeraniol in the cytosol. rxn12008 (EC 2.5.1.-), no gene assigned. KEGG R05611.
- H2O + trdox + Peptide-L-methionine <-> trdrd + Peptide-L-methionine (R)-S-oxide in the cytosol. peptide-methionine:thioredoxin-disulfide S-oxidoreductase (EC 1.8.4.12), encoded by Q783_RS02995. KEGG R07607.
- H2O2 + trdrd -> 2 H2O + trdox in the cytosol. hydrogen peroxide reductase (thioredoxin) (EC 1.11.1.-), encoded by Q783_RS02600.
- S-Adenosyl-L-methionine + Putrescine -> CO2 + 5-Methylthioadenosine + Spermidine in the cytosol. Spermidine synthase, no gene assigned.
- H+ + 5-Methylthioadenosine + L-Homoserine -> H2O + S-Adenosyl-L-methionine in the cytosol. S-Adenosyl-L-methionine hydrolase (EC 3.3.1.2), no gene assigned. KEGG R00175.